One subsystem of SRR9206346.asm1 (Gibbons-Lab/2021_microbiome_course_data), a genome-scale metabolic model of an organism or community that the file does not name: 23 reactions and 26 genes.
The model file names no subsystems; reactions are grouped by the subsystem or pathway that their identifiers have in BiGG, VMH, KEGG or MetaCyc, so a group may be only a fragment of its pathway.

1. Calcium transport via ABC system, EC 3.6.3.8
   ATP [cytosol] + Calcium [extracellular space] + H2O [cytosol] -> ADP [cytosol] + Calcium [cytosol] + H+ [cytosol] + Phosphate [cytosol]
   Genes: k141_24_214
   Rhea 18105, 18106; MetaNetX MNXR96434

2. Cytochrome oxidase bd (ubiquinol-8: 2 protons)
   2 H+ [cytosol] + 0.5 O2 [cytosol] + Ubiquinol-8 [cytosol] -> H2O [cytosol] + 2 H+ [extracellular space] + Ubiquinone-8 [cytosol]
   Genes: k141_24_145 or k141_72_70
   MetaNetX MNXR97031

3. Cytochrome oxidase bd (ubiquinol-8: 2 protons) (periplasm)
   2 H+ [cytosol] + 0.5 O2 [cytosol] + Ubiquinol-8 [cytosol] -> H2O [cytosol] + 2 H+ [periplasm] + Ubiquinone-8 [cytosol]
   Genes: k141_24_145 or (k141_24_145 and k141_24_146)
   MetaNetX MNXR97031

4. Glycerol-3-phosphate dehydrogenase (ubiquinone-8)
   Glycerol 3-phosphate + Ubiquinone-8 -> Dihydroxyacetone phosphate + Ubiquinol-8  (cytosol)
   Genes: k141_37_75
   Rhea 28751, 28752; MetaNetX MNXR99880

5. Hydrogenase (ubiquinone-8: 2 protons) (periplasm)
   Hydrogen [cytosol] + 2 H+ [cytosol] + Ubiquinone-8 [cytosol] -> 2 H+ [periplasm] + Ubiquinol-8 [cytosol]
   Genes: k141_43_9
   Rhea 29059, 29060; MetaNetX MNXR100753

6. L-Lactate dehydrogenase (ubiquinone), EC 1.1.2.3
   L-Lactate + Ubiquinone-8 -> Pyruvate + Ubiquinol-8  (cytosol)
   Genes: k141_6_24 and k141_6_25
   MetaNetX MNXR101273

7. NADH dehydrogenase (ubiquinone-8 & 3 protons) (periplasm), EC 1.6.5.3
   4 H+ [cytosol] + NADH [cytosol] + Ubiquinone-8 [cytosol] -> 3 H+ [periplasm] + NAD+ [cytosol] + Ubiquinol-8 [cytosol]
   Genes: (k141_43_1 and k141_43_10 and k141_43_3 and k141_43_4 and k141_43_7 and k141_43_9) or (k141_43_10 and k141_43_3 and k141_43_4 and k141_43_5 and k141_43_7 and k141_43_8 and k141_43_9) or (k141_43_1 and k141_43_10 and k141_43_3 and k141_43_4 and k141_43_5 and k141_43_7 and k141_43_8 and k141_43_9)
   MetaNetX MNXR101864

8. NADH dehydrogenase (demethylmenaquinone-8 & 3 protons) (periplasm), EC 1.6.5.3
   2-Demethylmenaquinone 8 [cytosol] + 4 H+ [cytosol] + NADH [cytosol] -> 2-Demethylmenaquinol 8 [cytosol] + 3 H+ [periplasm] + NAD+ [cytosol]
   Genes: (k141_43_10 and k141_43_3 and k141_43_4 and k141_43_5 and k141_43_7 and k141_43_8 and k141_43_9) or (k141_43_1 and k141_43_10 and k141_43_3 and k141_43_4 and k141_43_5 and k141_43_7 and k141_43_8 and k141_43_9)
   MetaNetX MNXR101866

9. NADH dehydrogenase (ubiquinone-8 )
   H+ + NADH + Ubiquinone-8 -> NAD+ + Ubiquinol-8  (cytosol)
   Genes: k141_43_1 or (k141_43_2 and k141_43_3 and k141_43_4 and k141_43_5 and k141_43_7 and k141_43_8 and k141_43_9)
   Rhea 29107, 29108; MetaNetX MNXR101872

10. NADH dehydrogenase (demethylmenaquinone-8 & 0 protons)
   2-Demethylmenaquinone 8 + H+ + NADH -> 2-Demethylmenaquinol 8 + NAD+  (cytosol)
   Genes: (k141_43_10 and k141_43_3 and k141_43_7 and k141_43_8 and k141_43_9) or (k141_43_2 and k141_43_3 and k141_43_4 and k141_43_5 and k141_43_7 and k141_43_8 and k141_43_9)
   Rhea 30507, 30508; MetaNetX MNXR101876

11. NAD transhydrogenase, EC 1.6.1.1, 1.6.1.2, 1.6.1.3
   NAD+ + NADPH -> NADH + NADP+  (cytosol)
   Genes: k141_78_4
   Rhea 11692, 11693; KEGG R00112; MetaNetX MNXR101898

12. Quinol monooxygenase (Ubiquinol-8)
   2 O2 + Ubiquinol-8 -> 2 H+ + 2 Superoxide anion + Ubiquinone-8  (cytosol)
   Rhea 29175, 29176; MetaNetX MNXR103392

13. Succinate dehyrdogenase
   FADH2 + Ubiquinone-8 -> FAD + Ubiquinol-8  (cytosol)
   Genes: k141_72_155
   MetaNetX MNXR104630

14. Succinate dehydrogenase (irreversible)
   Ubiquinone-8 + Succinate -> Fumarate + Ubiquinol-8  (cytosol)
   Genes: k141_43_91 or (k141_24_106 and k141_43_91)
   Rhea 29187, 29188; MetaNetX MNXR99641

15. NAD(P) transhydrogenase (periplasm), EC 1.6.1.1
   2 H+ [periplasm] + NADH [cytosol] + NADP+ [cytosol] -> 2 H+ [cytosol] + NAD+ [cytosol] + NADPH [cytosol]
   Genes: k141_78_4
   MetaNetX MNXR104805

16. Thioredoxin reductase (NADPH), EC 1.6.4.5, 1.8.1.9
   H+ + NADPH + Oxidized thioredoxin -> NADP+ + Reduced thioredoxin  (cytosol)
   Genes: k141_49_36 or k141_72_197 or k141_75_224 or k141_75_7 or (k141_49_36 and k141_75_7)
   KEGG R02016; MetaNetX MNXR104766

17. Cytochrome oxidase bd (menaquinol-8: 2 protons) (periplasm)
   2 H+ [cytosol] + Menaquinol 8 [cytosol] + 0.5 O2 [cytosol] -> H2O [cytosol] + 2 H+ [periplasm] + Menaquinone 8 [cytosol]
   Genes: (k141_24_145 and k141_24_146) or (k141_17_11 and k141_24_145 and k141_24_146)
   MetaNetX MNXR97032

18. Glycerol-3-phosphate dehydrogenase (menaquinone-8)
   Glycerol 3-phosphate + Menaquinone 8 -> Dihydroxyacetone phosphate + Menaquinol 8  (cytosol)
   Genes: k141_37_75
   Rhea 29223, 29224; MetaNetX MNXR99881

19. Trithionate Reductase
   Menaquinol 8 [cytosol] + Trithionate [periplasm] -> 4 H+ [cytosol] + Menaquinone 8 [cytosol] + Sulfite [periplasm] + Thiosulfate [periplasm]
   MetaNetX MNXR104973

20. L-Lactate dehydrogenase (menaquinone), EC 1.1.2.3
   L-Lactate + Menaquinone 8 -> Menaquinol 8 + Pyruvate  (cytosol)
   Genes: k141_6_24 and k141_6_25
   MetaNetX MNXR101275

21. NADH dehydrogenase (menaquinone-8 & 0 protons)
   H+ + Menaquinone 8 + NADH -> Menaquinol 8 + NAD+  (cytosol)
   Genes: (k141_43_10 and k141_43_3 and k141_43_7 and k141_43_8 and k141_43_9) or (k141_43_2 and k141_43_3 and k141_43_4 and k141_43_5 and k141_43_7 and k141_43_8 and k141_43_9)
   Rhea 29243, 29244; MetaNetX MNXR101863

22. NADH dehydrogenase (menaquinone-8 & 3 protons) (periplasm), EC 1.6.5.3
   4 H+ [cytosol] + Menaquinone 8 [cytosol] + NADH [cytosol] -> 3 H+ [periplasm] + Menaquinol 8 [cytosol] + NAD+ [cytosol]
   Genes: (k141_43_10 and k141_43_3 and k141_43_4 and k141_43_5 and k141_43_7 and k141_43_8 and k141_43_9) or (k141_43_1 and k141_43_10 and k141_43_3 and k141_43_4 and k141_43_5 and k141_43_7 and k141_43_8 and k141_43_9)
   MetaNetX MNXR101865

23. NADPH Quinone Reductase (Menaquinone-8)
   H+ + Menaquinone 8 + NADPH -> Menaquinol 8 + NADP+  (cytosol)
   Genes: k141_57_8
   Rhea 29115, 29116; MetaNetX MNXR101892

Genes: k141_24_214, k141_24_145, k141_72_70, k141_24_146, k141_17_11, k141_37_75, k141_43_9, k141_6_24, k141_6_25, k141_43_10, k141_43_3, k141_43_7, k141_43_8, k141_43_2, k141_43_4, k141_43_5, k141_43_1, k141_57_8, k141_78_4, k141_72_155, k141_43_91, k141_24_106, k141_49_36, k141_72_197, k141_75_224, k141_75_7

Subsystem: Oxidative Phosphorylation